A KEGG organism pathway
Organism: Stenotrophomonas sp. SBJS02 (Prokaryotes > Bacteria > other Gammaproteobacteria > Stenotrophomonas)
Projected from a reference pathway through KEGG orthologs, so not all of it need apply to this organism.

Reactions
* Daidzin => Daidzein. Daidzin + H2O <=> Daidzein + beta-D-Glucose (R13051, EC 3.2.1.21). Catalysed by beta-glucosidase: FQS62_001900, FQS62_012105, FQS62_013715.
* Genistin => Genistein. Genistin + H2O <=> Genistein + beta-D-Glucose (R13052, EC 3.2.1.21). Catalysed by beta-glucosidase: FQS62_001900, FQS62_012105, FQS62_013715.
* Isoquercitrin => Quercetin. Isoquercitrin + H2O <=> Quercetin + beta-D-Glucose (R13065, EC 3.2.1.21). Catalysed by beta-glucosidase: FQS62_001900, FQS62_012105, FQS62_013715.
* Naringenin 7-O-beta-D-glucoside => Naringenin. Naringenin 7-O-beta-D-glucoside + H2O <=> Naringenin + beta-D-Glucose (R13081, EC 3.2.1.21). Catalysed by beta-glucosidase: FQS62_001900, FQS62_012105, FQS62_013715.

This pathway is Degradation of flavonoids - Stenotrophomonas sp. SBJS02.
KEGG pathway stej00946
Class: Metabolism > Biosynthesis of other secondary metabolites
